L_helveticus_CNRZ32 (BioSystemsUM/lab_models): genome-scale metabolic model of an organism or community that the file does not name
File iCC390.xml in the GitHub repository BioSystemsUM/lab_models.

The model has 617 reactions, 562 metabolites and 389 genes. Metabolites by compartment: cytoplasm 486, extracellular 76.
The model file names no subsystems; reactions are grouped by the subsystem or pathway that their identifiers have in BiGG, VMH, KEGG or MetaCyc, so a group may be only a fragment of its pathway.

Subsystems (reactions, genes):
- Transport: 85, 55
- Reactions with no subsystem: 82, 79
- Exchange and demand reactions: 76, 0
- Nucleotide Salvage Pathway: 58, 29
- Cofactor and Prosthetic Group Biosynthesis: 38, 37
- Purine and Pyrimidine Biosynthesis: 22, 20
- Alternate Carbon Metabolism: 18, 18
- Glycolysis / Gluconeogenesis: 16, 18
- Cell Envelope Biosynthesis: 14, 13
- Methionine Metabolism: 10, 6
- Purine metabolism: 9, 5
- Pentose phosphate pathway: 8, 8
- Amino Acid Metabolism: 7, 7
- Folate Metabolism: 7, 8
- Alanine and Aspartate Metabolism: 6, 7
- Nucleotides and nucleic acids: 6, 5
- Pyruvate metabolism: 5, 5
- Fatty acid biosynthesis: 5, 1
- Cofactor and Prosthetic Group Metabolism: 5, 4
- Membrane Lipid Metabolism: 5, 4
- Amino acids and related molecules: 4, 5
- Cysteine Metabolism: 4, 4
- Starch and sucrose metabolism: 4, 3
- Galactose metabolism: 4, 5
- Pyrimidine metabolism: 4, 5
- NAD Metabolism: 4, 3
- Glycine and Serine Metabolism: 4, 4
- Arginine and proline metabolism: 4, 5
- Valine, leucine, and isoleucine metabolism: 3, 1
- TETRAHYDROBIOPTERIN METABOLISM: 3, 2
- Steroid biosynthesis: 3, 3
- Porphyrin and chlorophyll metabolism: 3, 2
- Glycerophospholipid metabolism: 3, 2
- Glutamate metabolism: 3, 13
- Citric Acid Cycle: 3, 2
- Folate biosynthesis: 3, 4
- Fructose and mannose metabolism: 3, 3
- Lysine biosynthesis: 3, 3
- Glycine, serine and threonine metabolism: 3, 3
- Pantothenate and CoA biosynthesis: 2, 2
- Nucleotides: 2, 2
- Tyrosine, Tryptophan, and Phenylalanine Metabolism: 2, 2
- Purine catabolism: 2, 4
- Carbohydrates and related molecules: 2, 3
- NAD Biosynthesis: 2, 1
- Glyoxylate Metabolism: 2, 2
- Vitamin B6 metabolism: 2, 1
- Cell Wall/Membrane/Envelope Metabolism: 2, 3
- Cholesterol metabolism: 2, 2
- Amino acid metabolism: Lysine biosynthesis: 2, 2
- Butanoate metabolism: 2, 1
- Oxidative Phosphorylation: 2, 9
- Threonine and Lysine Metabolism: 2, 2
- Thiamine metabolism: 2, 4
- Sterol Biosynthesis: 2, 2
- tRNA charging: 2, 2
- Glycine, serine and threonine metabolism;Lysine biosynthesis: 2, 2
- Phenylalanine, tyrosine and tryptophan biosynthesis: 2, 2
- UREA CYCLE: 1, 1
- Aminobenzoate degradation: 1, 2
- Iron uptake and metabolism: 1, 1
- Amino sugar and nucleotide sugar metabolism: 1, 1
- Other function: 1, 1
- Histidine metabolism: 1, 2
- CoA Catabolism: 1, 1
- Calvin cycle/Pentose phosphate pathway: 1, 1
- Valine, leucine and isoleucine degradation: 1, 1
- D-Glutamine and D-glutamate metabolism: 1, 2
- Carbon fixation: 1, 1
- Cysteine and methionine metabolism: 1, 1
- Nucleotide Metabolism: 1, 1
- tRNA Metabolism: 1, 1
- Alanine, aspartate and glutamate metabolism: 1, 1
- mannosylfructose biosynthesis: 1, 1
- Nicotinate and nicotinamide metabolism: 1, 1
- Alanine and aspartate metabolism;Nitrogen metabolism: 1, 1
- Pyruvate Met: 1, 1
- Glutathione metabolism: 1, 2
- Biotin metabolism: 1, 1
- Biomass and maintenance functions: 1, 10
- Glycerolipid metabolism: 1, 1
- Membrane bioenergetics: 1, 3
- Aminosugar metabolism: 1, 1
- Carbon fixation pathways in prokaryotes: 1, 1
- Teichoic acid biosynthesis: 1, 1
- Sulfur metabolism: 1, 1
- Anaplerotic Reactions: 1, 1
- Other Amino Acid Metabolism: 1, 1
- Carbohydrate Metabolism: 1, 1
- L-glutamate degradation V (via hydroxyglutarate): 1, 1

Biomass reaction e-Biomass reaction L helveticus: 44.6 ATP + 0.066 e-Cofactor + 0.019 e-DNA + 0.114 e-Exopolysaccharide + 0.063 e-Lipid + 0.08 e-Lipoteichoic acid + 0.145 e-Peptidoglycan + 0.288 e-Protein + 0.09 e-RNA + 0.138 e-Teichoic acid + 44.6 H2O => 44.6 ADP + e-Biomass + 44.6 H+ + 44.6 Phosphate